Sulfur metabolism in Blastococcus endophyticus DSM 45413
Subsystem of EMBL GEMs Blastococcus endophyticus DSM 45413, a genome-scale metabolic model of Blastococcus endophyticus DSM 45413. It holds 5 reactions and 3 genes.
The model file names no subsystems; reactions are grouped by the subsystem or pathway that their identifiers have in BiGG, VMH, KEGG or MetaCyc, so a group may be only a fragment of its pathway.

reaction | equation | compartment | EC | gene rule | PMID
FMNH2 dependent monooxygenase | Reduced FMN + O2 + Taurine → Aminoacetaldehyde + FMN + H+ + H2O + Sulfite | cytosol | - | WP_091948386.1 | -
Aminoacetaldehyde oxidation | Aminoacetaldehyde + H2O + NAD+ → Glycine + 2 H+ + NADH | cytosol | - | - | -
MSHAMID | H2O + Bimane conjugated mycothiol (mtb) → 1D-myo-inositol 2-deoxy-D-glucopyranoside + Acetyl-cystine-bimane | cytosol | - | WP_091942205.1 | -
Mycothiol synthase | Acetyl-CoA + Cys-1D-myo-inositol 2-deoxy-D-glucopyranoside → CoA + Mycothiol (reduced) | cytosol | - | WP_091941625.1 | -
Metanesulfonate reductase  NADPH2 | 3 H2O + 3 NADP+ + Methanethiol ⇌ 4 H+ + Methanesulfonate + 3 NADPH | cytosol | 1.8.2.2 | - | -